A KEGG organism pathway
Organism: Haloterrigena turkmenica (Prokaryotes > Archaea > Methanobacteriota > Haloterrigena) (part 1 of 2)
Derived from the reference map by orthology, which does not show that the pathway is active here.

[Reaction sequence 1]
1. Pyruvate <=> (S)-2-Acetolactate. (S)-2-Acetolactate + CO2 <=> 2 Pyruvate (R00226, EC 2.2.1.6). Catalysed by acetolactate synthase I/II/III large subunit: Htur_0734, Htur_2769, Htur_2877, Htur_4383, Htur_4459; acetolactate synthase I/III small subunit: Htur_2768.
2. (S)-2-Acetolactate <=> 3-Hydroxy-3-methyl-2-oxobutanoic acid (R05071, EC 1.1.1.86). Catalysed by ketol-acid reductoisomerase: Htur_2767.
3. 3-Hydroxy-3-methyl-2-oxobutanoic acid <=> (R)-2,3-Dihydroxy-3-methylbutanoate. (R)-2,3-Dihydroxy-3-methylbutanoate + NADP+ <=> 3-Hydroxy-3-methyl-2-oxobutanoic acid + NADPH + H+ (R04440, EC 1.1.1.86). Catalysed by ketol-acid reductoisomerase: Htur_2767.
* Alternative to steps 2-3: (S)-2-Acetolactate => (R)-2,3-Dihydroxy-3-methylbutanoate. (R)-2,3-Dihydroxy-3-methylbutanoate + NADP+ <=> (S)-2-Acetolactate + NADPH + H+ (R04439, EC 1.1.1.86). Catalysed by ketol-acid reductoisomerase: Htur_2767.
4. (R)-2,3-Dihydroxy-3-methylbutanoate <=> 3-Methyl-2-oxobutanoic acid. (R)-2,3-Dihydroxy-3-methylbutanoate <=> 3-Methyl-2-oxobutanoic acid + H2O (R04441, EC 4.2.1.9). Catalysed by dihydroxy-acid dehydratase: Htur_2114.
5. 3-Methyl-2-oxobutanoic acid <=> L-Valine. L-Valine + 2-Oxoglutarate <=> 3-Methyl-2-oxobutanoic acid + L-Glutamate (R01214, EC 2.6.1.42). Catalysed by branched-chain amino acid aminotransferase: Htur_1364, Htur_2686.
6. New starting compound: 2-Oxobutanoate <=> (S)-2-Aceto-2-hydroxybutanoate. Pyruvate + 2-Oxobutanoate <=> (S)-2-Aceto-2-hydroxybutanoate + CO2 (R08648, EC 2.2.1.6). Catalysed by acetolactate synthase I/II/III large subunit: Htur_0734, Htur_2769, Htur_2877, Htur_4383, Htur_4459; acetolactate synthase I/III small subunit: Htur_2768.
7. (S)-2-Aceto-2-hydroxybutanoate <=> (R)-3-Hydroxy-3-methyl-2-oxopentanoate (R05069, EC 1.1.1.86). Catalysed by ketol-acid reductoisomerase: Htur_2767.
8. (R)-3-Hydroxy-3-methyl-2-oxopentanoate <=> (R)-2,3-Dihydroxy-3-methylpentanoate. (R)-2,3-Dihydroxy-3-methylpentanoate + NADP+ <=> (R)-3-Hydroxy-3-methyl-2-oxopentanoate + NADPH + H+ (R05068, EC 1.1.1.86). Catalysed by ketol-acid reductoisomerase: Htur_2767.
9. (R)-2,3-Dihydroxy-3-methylpentanoate <=> (S)-3-Methyl-2-oxopentanoic acid. (R)-2,3-Dihydroxy-3-methylpentanoate <=> (S)-3-Methyl-2-oxopentanoic acid + H2O (R05070, EC 4.2.1.9). Catalysed by dihydroxy-acid dehydratase: Htur_2114.
10. (S)-3-Methyl-2-oxopentanoic acid <=> L-Isoleucine. L-Isoleucine + 2-Oxoglutarate <=> (S)-3-Methyl-2-oxopentanoic acid + L-Glutamate (R02199, EC 2.6.1.42). Catalysed by branched-chain amino acid aminotransferase: Htur_1364, Htur_2686.

[Reaction sequence 2]
1. 5-Phospho-alpha-D-ribose 1-diphosphate <=> 1-(5-Phospho-D-ribosyl)-ATP. 1-(5-Phospho-D-ribosyl)-ATP + Diphosphate <=> ATP + 5-Phospho-alpha-D-ribose 1-diphosphate (R01071, EC 2.4.2.17). Catalysed by ATP phosphoribosyltransferase: Htur_0135.
2. 1-(5-Phospho-D-ribosyl)-ATP <=> Phosphoribosyl-AMP. 1-(5-Phospho-D-ribosyl)-ATP + H2O <=> Phosphoribosyl-AMP + Diphosphate (R04035, EC 3.6.1.31). Catalysed by phosphoribosyl-ATP pyrophosphohydrolase: Htur_3547.
3. Phosphoribosyl-AMP <=> 5-(5-Phospho-D-ribosylaminoformimino)-1-(5-phosphoribosyl)-imidazole-4-carboxamide. Phosphoribosyl-AMP + H2O <=> 5-(5-Phospho-D-ribosylaminoformimino)-1-(5-phosphoribosyl)-imidazole-4-carboxamide (R04037, EC 3.5.4.19). Catalysed by phosphoribosyl-AMP cyclohydrolase: Htur_0079.
4. 5-(5-Phospho-D-ribosylaminoformimino)-1-(5-phosphoribosyl)-imidazole-4-carboxamide <=> N-(5'-Phospho-D-1'-ribulosylformimino)-5-amino-1-(5''-phospho-D-ribosyl)-4-imidazolecarboxamide (R04640, EC 5.3.1.16). Catalysed by phosphoribosylformimino-5-aminoimidazole carboxamide ribotide isomerase: Htur_0105.
5. N-(5'-Phospho-D-1'-ribulosylformimino)-5-amino-1-(5''-phospho-D-ribosyl)-4-imidazolecarboxamide <=> D-erythro-1-(Imidazol-4-yl)glycerol 3-phosphate. N-(5'-Phospho-D-1'-ribulosylformimino)-5-amino-1-(5''-phospho-D-ribosyl)-4-imidazolecarboxamide + L-Glutamine <=> D-erythro-1-(Imidazol-4-yl)glycerol 3-phosphate + 1-(5'-Phosphoribosyl)-5-amino-4-imidazolecarboxamide + L-Glutamate (R04558, EC 4.3.2.10). Catalysed by imidazole glycerol-phosphate synthase subunit HisF: Htur_1791; imidazole glycerol-phosphate synthase subunit HisH: Htur_3153.
6. D-erythro-1-(Imidazol-4-yl)glycerol 3-phosphate <=> 3-(Imidazol-4-yl)-2-oxopropyl phosphate. D-erythro-1-(Imidazol-4-yl)glycerol 3-phosphate <=> 3-(Imidazol-4-yl)-2-oxopropyl phosphate + H2O (R03457, EC 4.2.1.19). Catalysed by imidazoleglycerol-phosphate dehydratase: Htur_0107.
7. 3-(Imidazol-4-yl)-2-oxopropyl phosphate <=> L-Histidinol phosphate. L-Histidinol phosphate + 2-Oxoglutarate <=> 3-(Imidazol-4-yl)-2-oxopropyl phosphate + L-Glutamate (R03243, EC 2.6.1.9). Catalysed by histidinol-phosphate aminotransferase: Htur_1900.
8. L-Histidinol phosphate <=> L-Histidinol. L-Histidinol phosphate + H2O <=> L-Histidinol + Orthophosphate (R03013, EC 3.1.3.15). Catalysed by histidinol-phosphatase (PHP family): Htur_3432.
9. L-Histidinol <=> L-Histidinal. L-Histidinol + NAD+ <=> L-Histidinal + NADH + H+ (R03012, EC 1.1.1.23). Catalysed by histidinol dehydrogenase: Htur_1869.
10. L-Histidinal <=> L-Histidine. L-Histidinal + H2O + NAD+ <=> L-Histidine + NADH + H+ (R01163, EC 1.1.1.23). Catalysed by histidinol dehydrogenase: Htur_1869.

[Reaction sequence 3 (genes listed for only part of it)]
1. Acetyl-CoA <=> Acetoacetyl-CoA. 2 Acetyl-CoA <=> CoA + Acetoacetyl-CoA (R00238, EC 2.3.1.16, 2.3.1.9). Catalysed by acetyl-CoA C-acetyltransferase: Htur_0896, Htur_1277, Htur_1711, Htur_1926, Htur_2242, Htur_2721, Htur_3781, Htur_3786, Htur_4195, Htur_4421, Htur_5165; acetyl-CoA acyltransferase: Htur_0389, Htur_1431.
2. Acetoacetyl-CoA + Acetyl-CoA <=> (S)-3-Hydroxy-3-methylglutaryl-CoA. (S)-3-Hydroxy-3-methylglutaryl-CoA + CoA <=> Acetyl-CoA + H2O + Acetoacetyl-CoA (R01978, EC 2.3.3.10). Catalysed by hydroxymethylglutaryl-CoA synthase: Htur_1925, Htur_2310, Htur_4422.
3. (S)-3-Hydroxy-3-methylglutaryl-CoA <=> (R)-Mevalonate. (R)-Mevalonate + CoA + 2 NADP+ <=> (S)-3-Hydroxy-3-methylglutaryl-CoA + 2 NADPH + 2 H+ (R02082, EC 1.1.1.34). Catalysed by hydroxymethylglutaryl-CoA reductase (NADPH): Htur_0537.
4. (R)-Mevalonate <=> (R)-5-Phosphomevalonate. ATP + (R)-Mevalonate <=> ADP + (R)-5-Phosphomevalonate (R02245, EC 2.7.1.36). Catalysed by mevalonate kinase: Htur_2541.
5. (R)-5-Phosphomevalonate <=> trans-Anhydromevalonate 5-phosphate. Reaction R12894. No gene is listed for this step.
6. trans-Anhydromevalonate 5-phosphate <=> Isopentenyl phosphate. Reaction R12895. No gene is listed for this step.
* Alternative to steps 5-6: (R)-5-Phosphomevalonate <=> Isopentenyl phosphate. (R)-5-Phosphomevalonate + ATP <=> Isopentenyl phosphate + ADP + Orthophosphate + CO2 (R10561, EC 4.1.1.99). Catalysed by phosphomevalonate decarboxylase: Htur_1087.
7. From the product of step 3: (R)-Mevalonate <=> (R)-Mevalonate 3-phosphate. Reaction R10779. No gene is listed for this step.
8. (R)-Mevalonate 3-phosphate <=> (R)-Mevalonate 3,5-bisphosphate. Reaction R10780. No gene is listed for this step.
9. (R)-Mevalonate 3,5-bisphosphate <=> Isopentenyl phosphate. Reaction R10781. No gene is listed for this step.
10. Isopentenyl phosphate <=> Isopentenyl diphosphate. ATP + Isopentenyl phosphate <=> ADP + Isopentenyl diphosphate (R10093, EC 2.7.4.26). Catalysed by isopentenyl phosphate kinase: Htur_2540.
11. Isopentenyl diphosphate <=> Dimethylallyl diphosphate (R01123, EC 5.3.3.2). Catalysed by isopentenyl-diphosphate Delta-isomerase: Htur_0774, Htur_4151.

[Reaction sequence 4]
1. Chorismate <=> Anthranilate. Chorismate + Ammonia <=> Anthranilate + Pyruvate + H2O (R00985, EC 4.1.3.27). Catalysed by anthranilate synthase component I: Htur_1366, Htur_2140, Htur_4701; anthranilate synthase component II: Htur_1365, Htur_2139, Htur_4702. Alternatively: Chorismate + L-Glutamine <=> Anthranilate + Pyruvate + L-Glutamate (R00986, EC 4.1.3.27). Catalysed by anthranilate synthase component I: Htur_1366, Htur_2140, Htur_4701; anthranilate synthase component II: Htur_1365, Htur_2139, Htur_4702.
2. Anthranilate <=> N-(5-Phospho-D-ribosyl)anthranilate. N-(5-Phospho-D-ribosyl)anthranilate + Diphosphate <=> Anthranilate + 5-Phospho-alpha-D-ribose 1-diphosphate (R01073, EC 2.4.2.18). Catalysed by anthranilate phosphoribosyltransferase: Htur_0513, Htur_2142, Htur_4155.
3. N-(5-Phospho-D-ribosyl)anthranilate <=> 1-(2-Carboxyphenylamino)-1-deoxy-D-ribulose 5-phosphate (R03509, EC 5.3.1.24). Catalysed by phosphoribosylanthranilate isomerase: Htur_2141.
4. 1-(2-Carboxyphenylamino)-1-deoxy-D-ribulose 5-phosphate <=> Indoleglycerol phosphate. 1-(2-Carboxyphenylamino)-1-deoxy-D-ribulose 5-phosphate <=> Indoleglycerol phosphate + CO2 + H2O (R03508, EC 4.1.1.48). Catalysed by indole-3-glycerol phosphate synthase: Htur_0856.
5. Indoleglycerol phosphate <=> L-Tryptophan. L-Serine + Indoleglycerol phosphate <=> L-Tryptophan + D-Glyceraldehyde 3-phosphate + H2O (R02722, EC 4.2.1.20). Catalysed by tryptophan synthase alpha chain: Htur_0854; tryptophan synthase beta chain: Htur_0855, Htur_3184.

[Reaction sequence 5]
1. L-Aspartate <=> 4-Phospho-L-aspartate. ATP + L-Aspartate <=> ADP + 4-Phospho-L-aspartate (R00480, EC 2.7.2.4). Catalysed by aspartate kinase: Htur_0016.
2. 4-Phospho-L-aspartate <=> L-Aspartate 4-semialdehyde. L-Aspartate 4-semialdehyde + Orthophosphate + NADP+ <=> 4-Phospho-L-aspartate + NADPH + H+ (R02291, EC 1.2.1.11). Catalysed by aspartate-semialdehyde dehydrogenase: Htur_1886.
3. L-Aspartate 4-semialdehyde <=> L-Homoserine. L-Homoserine + NAD+ <=> L-Aspartate 4-semialdehyde + NADH + H+ (R01773, EC 1.1.1.3). Catalysed by homoserine dehydrogenase: Htur_0818. Alternatively: L-Homoserine + NADP+ <=> L-Aspartate 4-semialdehyde + NADPH + H+ (R01775, EC 1.1.1.3). Catalysed by homoserine dehydrogenase: Htur_0818.
4. L-Homoserine <=> O-Phospho-L-homoserine. ATP + L-Homoserine <=> ADP + O-Phospho-L-homoserine (R01771, EC 2.7.1.39). Catalysed by homoserine kinase: Htur_3310.
5. O-Phospho-L-homoserine <=> L-Threonine. O-Phospho-L-homoserine + H2O <=> L-Threonine + Orthophosphate (R01466, EC 4.2.3.1). Catalysed by threonine synthase: Htur_0319, Htur_2927, Htur_3169, Htur_3949, Htur_4873.

[Reaction sequence 6]
1. Lycopene <=> Dihydroisopentenyldehydrorhodopin. Dimethylallyl diphosphate + Lycopene + H2O <=> Dihydroisopentenyldehydrorhodopin + Diphosphate (R12285, EC 2.5.1.150). Catalysed by lycopene elongase/hydratase (dihydrobisanhydrobacterioruberin-forming): Htur_2703.
2. Dihydroisopentenyldehydrorhodopin <=> Isopentenyldehydrorhodopin. Dihydroisopentenyldehydrorhodopin + Acceptor <=> Isopentenyldehydrorhodopin + Reduced acceptor (R12708, EC 1.3.99.37). Catalysed by 1-hydroxy-2-isopentenylcarotenoid 3,4-desaturase: Htur_2704.
3. Isopentenyldehydrorhodopin <=> Dihydrobisanhydrobacterioruberin. Dimethylallyl diphosphate + Isopentenyldehydrorhodopin + H2O <=> Dihydrobisanhydrobacterioruberin + Diphosphate (R12286, EC 2.5.1.150). Catalysed by lycopene elongase/hydratase (dihydrobisanhydrobacterioruberin-forming): Htur_2703.
4. Dihydrobisanhydrobacterioruberin <=> Bisanhydrobacterioruberin. Dihydrobisanhydrobacterioruberin + Acceptor <=> Bisanhydrobacterioruberin + Reduced acceptor (R12709, EC 1.3.99.37). Catalysed by 1-hydroxy-2-isopentenylcarotenoid 3,4-desaturase: Htur_2704.
5. Bisanhydrobacterioruberin <=> Monoanhydrobacterioruberin. Monoanhydrobacterioruberin <=> Bisanhydrobacterioruberin + H2O (R12712, EC 4.2.1.161). Catalysed by bisanhydrobacterioruberin hydratase: Htur_2702.
6. Monoanhydrobacterioruberin <=> Bacterioruberin. Bacterioruberin <=> Monoanhydrobacterioruberin + H2O (R12711, EC 4.2.1.161). Catalysed by bisanhydrobacterioruberin hydratase: Htur_2702.

[Reaction sequence 7]
1. 3-Methyl-2-oxobutanoic acid + Acetyl-CoA <=> alpha-Isopropylmalate. alpha-Isopropylmalate + CoA <=> Acetyl-CoA + 3-Methyl-2-oxobutanoic acid + H2O (R01213, EC 2.3.3.13). Catalysed by 2-isopropylmalate synthase: Htur_2770.
2. alpha-Isopropylmalate <=> (2R,3S)-3-Isopropylmalate. alpha-Isopropylmalate <=> 2-Isopropylmaleate + H2O (R03968, EC 4.2.1.33). Catalysed by 3-isopropylmalate/(R)-2-methylmalate dehydratase large subunit: Htur_2765; 3-isopropylmalate/(R)-2-methylmalate dehydratase small subunit: Htur_2764. Then: (2R,3S)-3-Isopropylmalate <=> 2-Isopropylmaleate + H2O (R04001, EC 4.2.1.33). Catalysed by 3-isopropylmalate/(R)-2-methylmalate dehydratase large subunit: Htur_2765; 3-isopropylmalate/(R)-2-methylmalate dehydratase small subunit: Htur_2764.
3. (2R,3S)-3-Isopropylmalate => 4-Methyl-2-oxopentanoate. (2R,3S)-3-Isopropylmalate + NAD+ <=> (2S)-2-Isopropyl-3-oxosuccinate + NADH + H+ (R04426, EC 1.1.1.85). Catalysed by 3-isopropylmalate dehydrogenase: Htur_2762. Then: 4-Methyl-2-oxopentanoate + CO2 <=> (2S)-2-Isopropyl-3-oxosuccinate (R01652). Non-enzymatic.

[Reaction sequence 8]
1. Siroheme <=> 12,18-Didecarboxysiroheme. Siroheme <=> 12,18-Didecarboxysiroheme + 2 CO2 (R12000, EC 4.1.1.111). Catalysed by siroheme decarboxylase: Htur_0511, Htur_3248.
2. 12,18-Didecarboxysiroheme <=> Fe-coproporphyrin III (R12001). Catalysed by Fe-coproporphyrin III synthase: Htur_1726.
3. Fe-coproporphyrin III <=> Heme. Fe-coproporphyrin III + 2 S-Adenosyl-L-methionine <=> Heme + 2 CO2 + 2 5'-Deoxyadenosine + 2 L-Methionine (R12002, EC 1.3.98.6). Catalysed by AdoMet-dependent heme synthase: Htur_1728. Alternatively: Fe-coproporphyrin III + 2 Hydrogen peroxide <=> Heme + 2 CO2 + 4 H2O (R11522, EC 1.3.98.5). Catalysed by hydrogen peroxide-dependent heme synthase: Htur_3475.

[Reaction sequence 9]
1. Dimethylallyl diphosphate + Isopentenyl diphosphate <=> Geranyl diphosphate. Dimethylallyl diphosphate + Isopentenyl diphosphate <=> Diphosphate + Geranyl diphosphate (R01658, EC 2.5.1.1). Catalysed by geranylgeranyl diphosphate synthase, type I: Htur_2538, Htur_3335.
2. Geranyl diphosphate + Isopentenyl diphosphate <=> trans,trans-Farnesyl diphosphate. Geranyl diphosphate + Isopentenyl diphosphate <=> Diphosphate + trans,trans-Farnesyl diphosphate (R02003, EC 2.5.1.10). Catalysed by geranylgeranyl diphosphate synthase, type I: Htur_2538, Htur_3335.
3. trans,trans-Farnesyl diphosphate + Isopentenyl diphosphate <=> Geranylgeranyl diphosphate. trans,trans-Farnesyl diphosphate + Isopentenyl diphosphate <=> Diphosphate + Geranylgeranyl diphosphate (R02061, EC 2.5.1.29). Catalysed by geranylgeranyl diphosphate synthase, type I: Htur_2538, Htur_3335.

[Reaction sequence 10]
1. L-Serine <=> O-Acetyl-L-serine. L-Serine + Acetyl-CoA <=> O-Acetyl-L-serine + CoA (R00586, EC 2.3.1.30). Catalysed by serine O-acetyltransferase: Htur_3747, Htur_3971, Htur_4975.
2. O-Acetyl-L-serine + Hydrogen sulfide <=> L-Cysteine. O-Acetyl-L-serine + Hydrogen sulfide <=> L-Cysteine + Acetate (R00897, EC 2.5.1.47). Catalysed by cysteine synthase: Htur_0783, Htur_1674.

[Reaction sequence 11 (genes listed for only part of it)]
1. L-Glutamate <=> L-Glutamyl-tRNA(Glu). tRNA(Glu) + L-Glutamate + ATP <=> L-Glutamyl-tRNA(Glu) + Diphosphate + AMP (R05578, EC 6.1.1.17). Catalysed by glutamyl-tRNA synthetase: Htur_2537.
2. L-Glutamyl-tRNA(Glu) <=> (S)-4-Amino-5-oxopentanoate. L-Glutamyl-tRNA(Glu) + NADPH + H+ <=> (S)-4-Amino-5-oxopentanoate + tRNA(Glu) + NADP+ (R04109, EC 1.2.1.70). Catalysed by glutamyl-tRNA reductase: Htur_3246.
3. (S)-4-Amino-5-oxopentanoate <=> 5-Aminolevulinate. 5-Aminolevulinate <=> (S)-4-Amino-5-oxopentanoate (R02272, EC 5.4.3.8). Catalysed by glutamate-1-semialdehyde 2,1-aminomutase: Htur_0185.
4. 5-Aminolevulinate <=> Porphobilinogen. 2 5-Aminolevulinate <=> Porphobilinogen + 2 H2O (R00036, EC 4.2.1.24). Catalysed by porphobilinogen synthase: Htur_0188.
5. Porphobilinogen <=> Hydroxymethylbilane. 4 Porphobilinogen + H2O <=> Hydroxymethylbilane + 4 Ammonia (R00084, EC 2.5.1.61). Catalysed by hydroxymethylbilane synthase: Htur_3675.
6. Hydroxymethylbilane <=> Uroporphyrinogen III. Hydroxymethylbilane <=> Uroporphyrinogen III + H2O (R03165, EC 4.2.1.75). Catalysed by uroporphyrinogen-III synthase: Htur_3677.
7. Uroporphyrinogen III <=> Coproporphyrinogen III. Uroporphyrinogen III <=> Coproporphyrinogen III + 4 CO2 (R03197, EC 4.1.1.37). Catalysed by uroporphyrinogen decarboxylase: Htur_4344.
8. Coproporphyrinogen III <=> Protoporphyrinogen IX. Reaction R03220 or R06895. No gene is listed for this step.
9. Protoporphyrinogen IX <=> Protoporphyrin. Protoporphyrinogen IX + 3 Oxygen <=> Protoporphyrin + 3 Hydrogen peroxide (R03222, EC 1.3.3.4). Catalysed by protoporphyrinogen/coproporphyrinogen III oxidase: Htur_4343. Alternatively: Protoporphyrinogen IX + 3 Quinone <=> Protoporphyrin + 3 Hydroquinone (R09489, EC 1.3.5.3). Catalysed by menaquinone-dependent protoporphyrinogen oxidase: Htur_4255, Htur_4324.
10. Protoporphyrin <=> Heme. Protoporphyrin + Fe2+ <=> Heme + 2 H+ (R00310, EC 4.98.1.1). Catalysed by protoporphyrin/coproporphyrin ferrochelatase: Htur_4342.

[Reaction sequence 12 (genes listed for only part of it)]
1. L-Aspartate <=> 4-Phospho-L-aspartate. Reaction R00480 (Htur_0016), as in step 1 of reaction sequence 5.
2. 4-Phospho-L-aspartate <=> L-Aspartate 4-semialdehyde. Reaction R02291 (Htur_1886), as in step 2 of reaction sequence 5.
3. L-Aspartate 4-semialdehyde <=> (2S,4S)-4-Hydroxy-2,3,4,5-tetrahydrodipicolinate. L-Aspartate 4-semialdehyde + Pyruvate <=> (2S,4S)-4-Hydroxy-2,3,4,5-tetrahydrodipicolinate + H2O (R10147, EC 4.3.3.7). Catalysed by 4-hydroxy-tetrahydrodipicolinate synthase: Htur_0794, Htur_3219, Htur_4210, Htur_4436, Htur_4457.
4. (2S,4S)-4-Hydroxy-2,3,4,5-tetrahydrodipicolinate <=> 2,3,4,5-Tetrahydrodipicolinate. 2,3,4,5-Tetrahydrodipicolinate + NAD+ + H2O <=> (2S,4S)-4-Hydroxy-2,3,4,5-tetrahydrodipicolinate + NADH + H+ (R04198, EC 1.17.1.8). Catalysed by 4-hydroxy-tetrahydrodipicolinate reductase: Htur_0793. Alternatively: 2,3,4,5-Tetrahydrodipicolinate + NADP+ + H2O <=> (2S,4S)-4-Hydroxy-2,3,4,5-tetrahydrodipicolinate + NADPH + H+ (R04199, EC 1.17.1.8). Catalysed by 4-hydroxy-tetrahydrodipicolinate reductase: Htur_0793.
5. 2,3,4,5-Tetrahydrodipicolinate <=> LL-2,6-Diaminoheptanedioate. Reaction R07613. No gene is listed for this step.
6. LL-2,6-Diaminoheptanedioate <=> meso-2,6-Diaminoheptanedioate (R02735, EC 5.1.1.7). Catalysed by diaminopimelate epimerase: Htur_0790.
7. meso-2,6-Diaminoheptanedioate <=> L-Lysine. meso-2,6-Diaminoheptanedioate <=> L-Lysine + CO2 (R00451, EC 4.1.1.20). Catalysed by diaminopimelate decarboxylase: Htur_0791.

[Reaction sequence 13 (genes listed for only part of it)]
1. L-Glutamyl-tRNA(Glu) <=> (S)-4-Amino-5-oxopentanoate. Reaction R04109 (Htur_3246), as in step 2 of reaction sequence 11.
2. (S)-4-Amino-5-oxopentanoate <=> 5-Aminolevulinate. Reaction R02272 (Htur_0185), as in step 3 of reaction sequence 11.
3. 5-Aminolevulinate <=> Porphobilinogen. Reaction R00036 (Htur_0188), as in step 4 of reaction sequence 11.
4. Porphobilinogen <=> Hydroxymethylbilane. Reaction R00084 (Htur_3675), as in step 5 of reaction sequence 11.
5. Hydroxymethylbilane <=> Uroporphyrinogen III. Reaction R03165 (Htur_3677), as in step 6 of reaction sequence 11.
6. Uroporphyrinogen III <=> Precorrin 2. 2 S-Adenosyl-L-methionine + Uroporphyrinogen III <=> 2 S-Adenosyl-L-homocysteine + Precorrin 2 (R03194, EC 2.1.1.107). Catalysed by uroporphyrin-III C-methyltransferase: Htur_3676.
7. Precorrin 2 <=> Sirohydrochlorin. Precorrin 2 + NAD+ <=> Sirohydrochlorin + NADH + H+ (R03947, EC 1.3.1.76). Catalysed by precorrin-2 dehydrogenase: Htur_3247.
8. Sirohydrochlorin <=> Siroheme. Reaction R02864. No gene is listed for this step.

[Reaction sequence 14 (genes listed for only part of it)]
1. Phosphoenolpyruvate + D-Erythrose 4-phosphate <=> 2-Dehydro-3-deoxy-D-arabino-heptonate 7-phosphate. Reaction R01826. No gene is listed for this step.
2. 2-Dehydro-3-deoxy-D-arabino-heptonate 7-phosphate <=> 3-Dehydroquinate. Reaction R03083. No gene is listed for this step.
3. 3-Dehydroquinate <=> 3-Dehydroshikimate. 3-Dehydroquinate <=> 3-Dehydroshikimate + H2O (R03084, EC 4.2.1.10). Catalysed by 3-dehydroquinate dehydratase I: Htur_0817.
4. 3-Dehydroshikimate <=> Shikimate. Shikimate + NADP+ <=> 3-Dehydroshikimate + NADPH + H+ (R02413, EC 1.1.1.25). Catalysed by shikimate dehydrogenase: Htur_1368.
5. Shikimate <=> Shikimate 3-phosphate. ATP + Shikimate <=> ADP + Shikimate 3-phosphate (R02412, EC 2.7.1.71). Catalysed by shikimate kinase: Htur_5133.
6. Shikimate 3-phosphate <=> 5-O-(1-Carboxyvinyl)-3-phosphoshikimate. Phosphoenolpyruvate + Shikimate 3-phosphate <=> Orthophosphate + 5-O-(1-Carboxyvinyl)-3-phosphoshikimate (R03460, EC 2.5.1.19). Catalysed by 3-phosphoshikimate 1-carboxyvinyltransferase: Htur_1429.
7. 5-O-(1-Carboxyvinyl)-3-phosphoshikimate <=> Chorismate. 5-O-(1-Carboxyvinyl)-3-phosphoshikimate <=> Chorismate + Orthophosphate (R01714, EC 4.2.3.5). Catalysed by chorismate synthase: Htur_1434.

[Reaction sequence 15 (genes listed for only part of it)]
1. Chorismate <=> Isochorismate (R01717, EC 5.4.4.2). Catalysed by menaquinone-specific isochorismate synthase: Htur_1784.
2. Isochorismate <=> 2-Succinyl-5-enolpyruvyl-6-hydroxy-3-cyclohexene-1-carboxylate. Isochorismate + 2-Oxoglutarate <=> 2-Succinyl-5-enolpyruvyl-6-hydroxy-3-cyclohexene-1-carboxylate + CO2 (R08165, EC 2.2.1.9). Catalysed by 2-succinyl-5-enolpyruvyl-6-hydroxy-3-cyclohexene-1-carboxylate synthase: Htur_1783.
3. 2-Succinyl-5-enolpyruvyl-6-hydroxy-3-cyclohexene-1-carboxylate <=> (1R,6R)-6-Hydroxy-2-succinylcyclohexa-2,4-diene-1-carboxylate. Reaction R08166. No gene is listed for this step.
4. (1R,6R)-6-Hydroxy-2-succinylcyclohexa-2,4-diene-1-carboxylate <=> 2-Succinylbenzoate. Reaction R04031. No gene is listed for this step.
5. 2-Succinylbenzoate <=> 2-Succinylbenzoyl-CoA. ATP + 2-Succinylbenzoate + CoA <=> AMP + Diphosphate + 2-Succinylbenzoyl-CoA (R04030, EC 6.2.1.26). Catalysed by o-succinylbenzoate---CoA ligase: Htur_1774.
6. 2-Succinylbenzoyl-CoA <=> 1,4-Dihydroxy-2-naphthoyl-CoA. 2-Succinylbenzoyl-CoA <=> 1,4-Dihydroxy-2-naphthoyl-CoA + H2O (R07263, EC 4.1.3.36). Catalysed by naphthoate synthase: Htur_1780.
7. 1,4-Dihydroxy-2-naphthoyl-CoA <=> 1,4-Dihydroxy-2-naphthoate. Reaction R07262. No gene is listed for this step.
8. 1,4-Dihydroxy-2-naphthoate + all-trans-Polyprenyl diphosphate <=> Demethylmenaquinol. all-trans-Polyprenyl diphosphate + 1,4-Dihydroxy-2-naphthoate <=> Demethylmenaquinol + Diphosphate + CO2 (R10757, EC 2.5.1.74). Catalysed by 1,4-dihydroxy-2-naphthoate polyprenyltransferase: Htur_1776.
9. Demethylmenaquinol <=> Menaquinol. Reaction R09736. No gene is listed for this step.

[Reaction sequence 16 (genes listed for only part of it)]
1. Ammonia <=> L-Glutamine. ATP + L-Glutamate + Ammonia <=> ADP + Orthophosphate + L-Glutamine (R00253, EC 6.3.1.2). Catalysed by glutamine synthetase: Htur_3015, Htur_5189.
2. L-Glutamine <=> Carbamoyl phosphate. 2 ATP + L-Glutamine + HCO3- + H2O <=> 2 ADP + Orthophosphate + L-Glutamate + Carbamoyl phosphate (R00575, EC 6.3.5.5). Catalysed by carbamoyl-phosphate synthase large subunit: Htur_3296; carbamoyl-phosphate synthase small subunit: Htur_0779.
3. Carbamoyl phosphate <=> L-Citrulline. Carbamoyl phosphate + L-Ornithine <=> Orthophosphate + L-Citrulline (R01398, EC 2.1.3.3). Catalysed by ornithine carbamoyltransferase: Htur_0323.
4. L-Citrulline <=> N-(L-Arginino)succinate. ATP + L-Citrulline + L-Aspartate <=> AMP + Diphosphate + N-(L-Arginino)succinate (R01954, EC 6.3.4.5). Catalysed by argininosuccinate synthase: Htur_0331.
5. N-(L-Arginino)succinate <=> L-Arginine. N-(L-Arginino)succinate <=> Fumarate + L-Arginine (R01086, EC 4.3.2.1). Catalysed by argininosuccinate lyase: Htur_0330.
6. L-Arginine <=> CO2 + Ammonia. Reaction R13308. No gene is listed for this step.

[Reaction sequence 17 (genes listed for only part of it)]
1. Acetyl-CoA + Oxaloacetate <=> Citrate. Citrate + CoA <=> Acetyl-CoA + H2O + Oxaloacetate (R00351, EC 2.3.3.1, 2.3.3.5). Catalysed by citrate synthase: Htur_3036.
2. Citrate <=> cis-Aconitate. Citrate <=> cis-Aconitate + H2O (R01325, EC 4.2.1.3). Catalysed by aconitate hydratase: Htur_1679, Htur_3383.
3. cis-Aconitate <=> Isocitrate. Isocitrate <=> cis-Aconitate + H2O (R01900, EC 4.2.1.3). Catalysed by aconitate hydratase: Htur_1679, Htur_3383.
4. Isocitrate <=> Glyoxylate. Reaction R00479. No gene is listed for this step.
5. Acetyl-CoA + Glyoxylate => (S)-Malate. L-Malyl-CoA <=> Acetyl-CoA + Glyoxylate (R00473, EC 4.1.3.24). Catalysed by bifunctional (S)-malyl-CoA lyase/thioesterase: Htur_4695. Then: L-Malyl-CoA + H2O <=> (S)-Malate + CoA (R10612, EC 3.1.2.30). Catalysed by bifunctional (S)-malyl-CoA lyase/thioesterase: Htur_4695.
6. (S)-Malate <=> Oxaloacetate. (S)-Malate + NAD+ <=> Oxaloacetate + NADH + H+ (R00342, EC 1.1.1.37). Catalysed by malate dehydrogenase: Htur_3728.

[Reaction sequence 18 (genes listed for only part of it)]
1. L-Valine <=> 3-Methyl-2-oxobutanoic acid. Reaction R01214 (Htur_1364, Htur_2686), as in step 5 of reaction sequence 1.
2. 3-Methyl-2-oxobutanoic acid <=> 2-Dehydropantoate. 5,10-Methylenetetrahydrofolate + 3-Methyl-2-oxobutanoic acid + H2O <=> Tetrahydrofolate + 2-Dehydropantoate (R01226, EC 2.1.2.11). Catalysed by 3-methyl-2-oxobutanoate hydroxymethyltransferase: Htur_2573.
3. 2-Dehydropantoate <=> (R)-Pantoate. (R)-Pantoate + NADP+ <=> 2-Dehydropantoate + NADPH + H+ (R02472, EC 1.1.1.169). Catalysed by 2-dehydropantoate 2-reductase: Htur_0713, Htur_3687.
4. New starting compound: L-Aspartate <=> beta-Alanine. L-Aspartate <=> beta-Alanine + CO2 (R00489, EC 4.1.1.11). Catalysed by tyrosine decarboxylase / aspartate 1-decarboxylase: Htur_0805.
5. (R)-Pantoate + beta-Alanine <=> Pantothenate. Reaction R02473. No gene is listed for this step.

[Reaction sequence 19]
1. Chorismate <=> Prephenate (R01715, EC 5.4.99.5). Catalysed by chorismate mutase: Htur_5134.
2. Prephenate <=> Phenylpyruvate. Prephenate <=> Phenylpyruvate + H2O + CO2 (R01373, EC 4.2.1.51). Catalysed by prephenate dehydratase: Htur_3673.
3. Phenylpyruvate <=> L-Phenylalanine. L-Phenylalanine + 2-Oxoglutarate <=> Phenylpyruvate + L-Glutamate (R00694, EC 2.6.1.1, 2.6.1.9). Catalysed by aspartate aminotransferase: Htur_1121, Htur_1170, Htur_1983, Htur_2619; histidinol-phosphate aminotransferase: Htur_1900.

[Further reactions]
* trans,trans-Farnesyl diphosphate <=> Presqualene diphosphate. 2 trans,trans-Farnesyl diphosphate <=> Diphosphate + Presqualene diphosphate (R00702, EC 2.5.1.21). Catalysed by farnesyl-diphosphate farnesyltransferase: Htur_1173.
* Presqualene diphosphate <=> Squalene. Presqualene diphosphate + NADPH + H+ <=> Diphosphate + Squalene + NADP+ (R02872, EC 2.5.1.21). Catalysed by farnesyl-diphosphate farnesyltransferase: Htur_1173.
* 3-Oxo-OPC8-CoA <=> OPC6-CoA. OPC6-CoA + Acetyl-CoA <=> CoA + 3-Oxo-OPC8-CoA (R07891, EC 2.3.1.16). Catalysed by acetyl-CoA acyltransferase: Htur_0389, Htur_1431.
* 3-Oxo-OPC6-CoA <=> OPC4-CoA. OPC4-CoA + Acetyl-CoA <=> CoA + 3-Oxo-OPC6-CoA (R07895, EC 2.3.1.16). Catalysed by acetyl-CoA acyltransferase: Htur_0389, Htur_1431.
* 3-Oxo-OPC4-CoA <=> (+)-7-Isojasmonic acid CoA. (+)-7-Isojasmonic acid CoA + Acetyl-CoA <=> CoA + 3-Oxo-OPC4-CoA (R07899, EC 2.3.1.16). Catalysed by acetyl-CoA acyltransferase: Htur_0389, Htur_1431.
* Geranylgeranyl diphosphate <=> Prephytoene diphosphate. 2 Geranylgeranyl diphosphate <=> Diphosphate + Prephytoene diphosphate (R02065, EC 2.5.1.32). Catalysed by 15-cis-phytoene synthase: Htur_2699.
* Prephytoene diphosphate <=> 15-cis-Phytoene. Prephytoene diphosphate <=> Diphosphate + 15-cis-Phytoene (R04218, EC 2.5.1.32). Catalysed by 15-cis-phytoene synthase: Htur_2699.
* 2-Phosphoglycolate <=> Glycolate. 2-Phosphoglycolate + H2O <=> Glycolate + Orthophosphate (R01334, EC 3.1.3.18). Catalysed by phosphoglycolate phosphatase: Htur_2575, Htur_2663, Htur_3241; phosphoglycolate phosphatase: Htur_2968.
* Hydrogen peroxide <=> Oxygen. 2 Hydrogen peroxide <=> Oxygen + 2 H2O (R00009, EC 1.11.1.6). Catalysed by catalase: Htur_1719.
* Glyoxylate + L-Glutamate <=> 2-Oxoglutarate + Glycine. Glycine + 2-Oxoglutarate <=> Glyoxylate + L-Glutamate (R00372, EC 2.6.1.44). Catalysed by alanine-glyoxylate transaminase / serine-glyoxylate transaminase / serine-pyruvate transaminase: Htur_1862.
* Glycine <=> L-Serine. 5,10-Methylenetetrahydrofolate + Glycine + H2O <=> Tetrahydrofolate + L-Serine (R00945, EC 2.1.2.1). Catalysed by glycine hydroxymethyltransferase: Htur_1701, Htur_4145, Htur_4749.
* L-Serine + Glyoxylate <=> Hydroxypyruvate + Glycine (R00588, EC 2.6.1.45). Catalysed by alanine-glyoxylate transaminase / serine-glyoxylate transaminase / serine-pyruvate transaminase: Htur_1862.
* Glycine <=> Ammonia. Glycine + Tetrahydrofolate + NAD+ <=> 5,10-Methylenetetrahydrofolate + Ammonia + CO2 + NADH + H+ (R01221, EC 1.4.1.27). Catalysed by glycine cleavage system P protein (glycine dehydrogenase) subunit 1: Htur_2313, Htur_4143; glycine cleavage system P protein (glycine dehydrogenase) subunit 2: Htur_2314, Htur_4144; dihydrolipoyl dehydrogenase: Htur_3594, Htur_4147; glycine cleavage system T protein (aminomethyltransferase): Htur_2054, Htur_3469, Htur_4141; glycine cleavage system H protein: Htur_2055, Htur_4142.
* D-Ribulose 5-phosphate <=> L-3,4-Dihydroxybutan-2-one 4-phosphate. D-Ribulose 5-phosphate <=> L-3,4-Dihydroxybutan-2-one 4-phosphate + Formate (R07281, EC 4.1.99.12). Catalysed by 3,4-dihydroxy 2-butanone 4-phosphate synthase: Htur_2983, Htur_3828.
* 5-Amino-6-(1-D-ribitylamino)uracil + L-3,4-Dihydroxybutan-2-one 4-phosphate <=> 6,7-Dimethyl-8-(D-ribityl)lumazine. 5-Amino-6-(1-D-ribitylamino)uracil + L-3,4-Dihydroxybutan-2-one 4-phosphate <=> 6,7-Dimethyl-8-(D-ribityl)lumazine + 2 H2O + Orthophosphate (R04457, EC 2.5.1.78). Catalysed by 6,7-dimethyl-8-ribityllumazine synthase: Htur_1120.
* 6,7-Dimethyl-8-(D-ribityl)lumazine <=> Riboflavin. 2 6,7-Dimethyl-8-(D-ribityl)lumazine <=> Riboflavin + 5-Amino-6-(1-D-ribitylamino)uracil (R00066, EC 2.5.1.9). Catalysed by riboflavin synthase: Htur_3261.
* FMN <=> FAD. ATP + FMN <=> Diphosphate + FAD (R00161, EC 2.7.7.2). Catalysed by FAD synthetase: Htur_2116.
* D-Mannose 6-phosphate <=> D-Mannose 1-phosphate (R01818, EC 5.4.2.8). Catalysed by phosphomannomutase / phosphoglucomutase: Htur_0084.
* Anthranilate <=> Anthraniloyl-CoA. ATP + Anthranilate + CoA <=> AMP + Diphosphate + Anthraniloyl-CoA (R00982, EC 6.2.1.32). Catalysed by 2-aminobenzoate-CoA ligase: Htur_4177.
* Anthraniloyl-CoA <=> 2-Methylquinolin-4-ol. Anthraniloyl-CoA + 2 Malonyl-CoA <=> 2-Methylquinolin-4-ol + 3 CO2 + 3 CoA (R12049, EC 2.3.1.-). Catalysed by acyl carrier protein: Htur_4129, Htur_4135.
* Indoleglycerol phosphate <=> Indole. Indoleglycerol phosphate <=> Indole + D-Glyceraldehyde 3-phosphate (R02340, EC 4.2.1.20). Catalysed by tryptophan synthase alpha chain: Htur_0854; tryptophan synthase beta chain: Htur_0855, Htur_3184.
* L-Methionine <=> S-Adenosyl-L-methionine. Orthophosphate + Diphosphate + S-Adenosyl-L-methionine <=> ATP + L-Methionine + H2O (R00177, EC 2.5.1.6). Catalysed by S-adenosylmethionine synthetase: Htur_1669.
* D-Glucose 1-phosphate <=> dTDP-glucose. dTTP + D-Glucose 1-phosphate <=> Diphosphate + dTDP-glucose (R02328, EC 2.7.7.24). Catalysed by glucose-1-phosphate thymidylyltransferase: Htur_1223, Htur_1357, Htur_2166, Htur_2945; UDP-N-acetylglucosamine diphosphorylase / glucose-1-phosphate thymidylyltransferase / UDP-N-acetylgalactosamine diphosphorylase / glucosamine-1-phosphate N-acetyltransferase / galactosamine-1-phosphate N-acetyltransferase: Htur_1202, Htur_5109.
* D-Ornithine + Citrate <=> N5-Citryl-D-ornithine. D-Ornithine + Citrate + ATP <=> N5-Citryl-D-ornithine + AMP + Diphosphate (R12353, EC 6.3.2.58). Catalysed by D-ornithine---citrate ligase: Htur_0888.
* L-Arogenate <=> L-Phenylalanine. L-Arogenate <=> L-Phenylalanine + H2O + CO2 (R00691, EC 4.2.1.51). Catalysed by prephenate dehydratase: Htur_3673.
* Cadaverine => N-Hydroxycadaverine. Cadaverine + FADH2 + Oxygen <=> N-Hydroxycadaverine + FAD + H2O (R13598, EC 1.14.13.-). Catalysed by putrescine/cadaverine/1,3-diaminopropane N-hydroxylase: Htur_0217.
* trans,trans-Farnesyl diphosphate <=> di-trans,poly-cis-Undecaprenyl diphosphate. trans,trans-Farnesyl diphosphate + 8 Isopentenyl diphosphate <=> di-trans,poly-cis-Undecaprenyl diphosphate + 8 Diphosphate (R06447, EC 2.5.1.31). Catalysed by undecaprenyl diphosphate synthase: Htur_3252.
* Acyl-carrier protein + Malonyl-CoA <=> Malonyl-[acyl-carrier protein]. Malonyl-CoA + Acyl-carrier protein <=> CoA + Malonyl-[acyl-carrier protein] (R01626, EC 2.3.1.39). Catalysed by [acyl-carrier-protein] S-malonyltransferase: Htur_4138.
* Acetyl-CoA <=> Malonyl-CoA. ATP + Acetyl-CoA + HCO3- <=> ADP + Orthophosphate + Malonyl-CoA (R00742, EC 6.4.1.2). Catalysed by acetyl-CoA/propionyl-CoA/long-chain acyl-CoA carboxylase, biotin carboxylase, biotin carboxyl carrier protein: Htur_1729; acetyl-CoA/propionyl-CoA carboxylase carboxyl transferase subunit: Htur_1735; acetyl-CoA/propionyl-CoA carboxylase, PccX subunit: Htur_1734.
* Acetaldehyde <=> Acetate. Acetaldehyde + NAD+ + H2O <=> Acetate + NADH + H+ (R00710, EC 1.2.1.3). Catalysed by aldehyde dehydrogenase (NAD+): Htur_0356, Htur_0498, Htur_0525, Htur_1200, Htur_3822, Htur_4012, Htur_4061, Htur_4196, Htur_4733, Htur_4763.

The pathway described above: Biosynthesis of secondary metabolites - Haloterrigena turkmenica
KEGG pathway htu01110
Class: Pathway map
